# Microbial metabolism in diverse environments - Acinetobacter pittii (part 3 of 3)
KEGG pathway acc01120
Organism: Acinetobacter pittii (Prokaryotes > Bacteria > other Gammaproteobacteria > Acinetobacter)
Derived from the reference map by orthology, which does not show that the pathway is active here.

## Further reactions
- Pyridoxamine <=> Pyridoxal. Pyridoxamine + H2O + Oxygen <=> Pyridoxal + Ammonia + Hydrogen peroxide (R01710, EC 1.4.3.5). Catalysed by pyridoxamine 5'-phosphate oxidase: pdxH (BDGL_002786).
- Pyridoxine <=> Pyridoxal. Pyridoxine + Oxygen <=> Pyridoxal + Hydrogen peroxide (R01711, EC 1.4.3.5). Catalysed by pyridoxamine 5'-phosphate oxidase: pdxH.
- L-Homoserine <=> O-Phospho-L-homoserine. ATP + L-Homoserine <=> ADP + O-Phospho-L-homoserine (R01771, EC 2.7.1.39). Catalysed by phosphoserine / homoserine phosphotransferase: thrH; homoserine kinase type II: thrB (BDGL_002709).
- O-Phospho-L-homoserine <=> L-Threonine. O-Phospho-L-homoserine + H2O <=> L-Threonine + Orthophosphate (R01466, EC 4.2.3.1). Catalysed by threonine synthase: thrC (BDGL_003149).
- L-Homoserine <=> L-Aspartate 4-semialdehyde. L-Homoserine + NAD+ <=> L-Aspartate 4-semialdehyde + NADH + H+ (R01773, EC 1.1.1.3). Catalysed by homoserine dehydrogenase: hom (BDGL_001073), hom (BDGL_003150).
- L-Homoserine <=> L-Aspartate 4-semialdehyde. L-Homoserine + NADP+ <=> L-Aspartate 4-semialdehyde + NADPH + H+ (R01775, EC 1.1.1.3). Catalysed by homoserine dehydrogenase: hom.
- L-Homoserine <=> O-Succinyl-L-homoserine. Succinyl-CoA + L-Homoserine <=> CoA + O-Succinyl-L-homoserine (R01777, EC 2.3.1.46). Catalysed by homoserine O-acetyltransferase/O-succinyltransferase: metX (BDGL_003384).
- (4R,7R)-4-Isopropenyl-7-methyl-2-oxo-oxepanone <=> (3R)-6-Hydroxy-3-isopropenyl-heptanoate. (4R,7R)-4-Isopropenyl-7-methyl-2-oxo-oxepanone + H2O <=> (3R)-6-Hydroxy-3-isopropenyl-heptanoate (R06390, EC 3.1.1.83). Catalysed by epsilon-lactone hydrolase: bah (BDGL_000404).
- epsilon-Caprolactone <=> 6-Hydroxyhexanoic acid. epsilon-Caprolactone + H2O <=> 6-Hydroxyhexanoic acid (R03751, EC 3.1.1.17, 3.1.1.83). Catalysed by gluconolactonase: drp35; epsilon-lactone hydrolase: bah.
- N-Succinyl-LL-2,6-diaminoheptanedioate <=> LL-2,6-Diaminoheptanedioate. N-Succinyl-LL-2,6-diaminoheptanedioate + H2O <=> Succinate + LL-2,6-Diaminoheptanedioate (R02734, EC 3.5.1.18). Catalysed by succinyl-diaminopimelate desuccinylase: dapE (BDGL_002260).
- LL-2,6-Diaminoheptanedioate <=> meso-2,6-Diaminoheptanedioate (R02735, EC 5.1.1.7). Catalysed by diaminopimelate epimerase: dapF (BDGL_002065).
- meso-2,6-Diaminoheptanedioate <=> L-Lysine. meso-2,6-Diaminoheptanedioate <=> L-Lysine + CO2 (R00451, EC 4.1.1.20). Catalysed by diaminopimelate decarboxylase: lysA (BDGL_002066).
- 4-Hydroxy-3-methoxy-benzaldehyde <=> Vanillate. 4-Hydroxy-3-methoxy-benzaldehyde + NAD+ + H2O <=> Vanillate + NADH + H+ (R05699, EC 1.2.1.67). Catalysed by vanillin dehydrogenase: hcaB (BDGL_000390).
- Vanillate <=> 3,4-Dihydroxybenzoate. Vanillate + Oxygen + NADH + H+ <=> 3,4-Dihydroxybenzoate + NAD+ + H2O + Formaldehyde (R05274, EC 1.14.13.82). Catalysed by vanillate monooxygenase: vanA (BDGL_000396); vanillate monooxygenase ferredoxin subunit: vanB (BDGL_000395).
- L-Fuculose 1-phosphate <=> (S)-Lactaldehyde + Glycerone phosphate. L-Fuculose 1-phosphate <=> Glycerone phosphate + (S)-Lactaldehyde (R02262, EC 4.1.2.17). Catalysed by L-fuculose-phosphate aldolase: BDGL_003126.
- D-Fructose <=> D-Fructose 1-phosphate. Protein N(pi)-phospho-L-histidine + D-Fructose <=> Protein histidine + D-Fructose 1-phosphate (R03232, EC 2.7.1.202). Catalysed by fructose PTS system EIIBC or EIIC component: fruA (BDGL_001427).
- 2-Carboxy-2,5-dihydro-5-oxofuran-2-acetate <=> 3-Carboxy-cis,cis-muconate (R03307, EC 5.5.1.2). Catalysed by 3-carboxy-cis,cis-muconate cycloisomerase: pcaB (BDGL_001368).
- 2-Carboxy-2,5-dihydro-5-oxofuran-2-acetate <=> 2-Oxo-2,3-dihydrofuran-5-acetate. 2-Carboxy-2,5-dihydro-5-oxofuran-2-acetate <=> 2-Oxo-2,3-dihydrofuran-5-acetate + CO2 (R03470, EC 4.1.1.44). Catalysed by 4-carboxymuconolactone decarboxylase: pcaC (BDGL_000711), pcaC (BDGL_001365), pcaC (BDGL_001825).
- Geraniol <=> Geranial. Geraniol + NADP+ <=> Geranial + NADPH + H+ (R03581, EC 1.1.1.183). Catalysed by alcohol/geraniol dehydrogenase (NADP+): yjgB.
- Geranoyl-CoA <=> 3-(4-Methylpent-3-en-1-yl)pent-2-enedioyl-CoA. ATP + Geranoyl-CoA + HCO3- <=> ADP + Orthophosphate + 3-(4-Methylpent-3-en-1-yl)pent-2-enedioyl-CoA (R03494, EC 6.4.1.5). Catalysed by geranyl-CoA carboxylase alpha subunit: mccC1 (BDGL_002469); geranyl-CoA carboxylase beta subunit: BDGL_002472.
- 3-(4-Methylpent-3-en-1-yl)pent-2-enedioyl-CoA <=> 3-Hydroxy-3-(4-methylpent-3-en-1-yl)glutaryl-CoA. 3-Hydroxy-3-(4-methylpent-3-en-1-yl)glutaryl-CoA <=> 3-(4-Methylpent-3-en-1-yl)pent-2-enedioyl-CoA + H2O (R03493, EC 4.2.1.57). Catalysed by isohexenylglutaconyl-CoA hydratase: ech2 (BDGL_002470).
- 3-Hydroxy-3-(4-methylpent-3-en-1-yl)glutaryl-CoA <=> 7-Methyl-3-oxo-6-octenoyl-CoA. 3-Hydroxy-3-(4-methylpent-3-en-1-yl)glutaryl-CoA <=> 7-Methyl-3-oxo-6-octenoyl-CoA + Acetate (R08090, EC 4.1.3.4). Catalysed by hydroxymethylglutaryl-CoA lyase: mvaB (BDGL_000747), hmgCl (BDGL_001217).
- 7-Methyl-3-oxo-6-octenoyl-CoA <=> 5-Methylhex-4-enoyl-CoA + Acetyl-CoA. 7-Methyl-3-oxo-6-octenoyl-CoA + CoA <=> 5-Methylhex-4-enoyl-CoA + Acetyl-CoA (R08091, EC 2.3.1.16). Catalysed by acetyl-CoA acyltransferase: fadA.
- (2E)-5-Methylhexa-2,4-dienoyl-CoA <=> 3-Hydroxy-5-methylhex-4-enoyl-CoA. (2E)-5-Methylhexa-2,4-dienoyl-CoA + H2O <=> 3-Hydroxy-5-methylhex-4-enoyl-CoA (R08093, EC 4.2.1.17). Catalysed by enoyl-CoA hydratase: paaF, dcaE, fadB1; 3-hydroxyacyl-CoA dehydrogenase / enoyl-CoA hydratase / 3-hydroxybutyryl-CoA epimerase: fadJ; 3-hydroxyacyl-CoA dehydrogenase / enoyl-CoA hydratase / 3-hydroxybutyryl-CoA epimerase / enoyl-CoA isomerase: fadB.
- 3-Hydroxy-5-methylhex-4-enoyl-CoA <=> 5-Methyl-3-oxo-4-hexenoyl-CoA. 3-Hydroxy-5-methylhex-4-enoyl-CoA + NAD+ <=> 5-Methyl-3-oxo-4-hexenoyl-CoA + NADH + H+ (R08094, EC 1.1.1.35). Catalysed by 3-hydroxyacyl-CoA dehydrogenase / enoyl-CoA hydratase / 3-hydroxybutyryl-CoA epimerase: fadJ; 3-hydroxyacyl-CoA dehydrogenase / enoyl-CoA hydratase / 3-hydroxybutyryl-CoA epimerase / enoyl-CoA isomerase: fadB.
- 5-Methyl-3-oxo-4-hexenoyl-CoA <=> 3-Methylcrotonyl-CoA. 5-Methyl-3-oxo-4-hexenoyl-CoA + CoA <=> 3-Methylcrotonyl-CoA + Acetyl-CoA (R08095, EC 2.3.1.16). Catalysed by acetyl-CoA acyltransferase: fadA.
- 2-Aminoethylphosphonate <=> Phosphonoacetaldehyde. 2-Aminoethylphosphonate + Pyruvate <=> Phosphonoacetaldehyde + L-Alanine (R04152, EC 2.6.1.37). Catalysed by 2-aminoethylphosphonate-pyruvate transaminase: phnW (BDGL_000722).
- O-Phospho-L-serine <=> 3-Phosphonooxypyruvate. O-Phospho-L-serine + 2-Oxoglutarate <=> 3-Phosphonooxypyruvate + L-Glutamate (R04173, EC 2.6.1.52). Catalysed by phosphoserine aminotransferase: serC (BDGL_002053).
- 2,3,4,5-Tetrahydrodipicolinate <=> (2S,4S)-4-Hydroxy-2,3,4,5-tetrahydrodipicolinate. 2,3,4,5-Tetrahydrodipicolinate + NAD+ + H2O <=> (2S,4S)-4-Hydroxy-2,3,4,5-tetrahydrodipicolinate + NADH + H+ (R04198, EC 1.17.1.8). Catalysed by 4-hydroxy-tetrahydrodipicolinate reductase: dapB (BDGL_002915).
- 2,3,4,5-Tetrahydrodipicolinate <=> (2S,4S)-4-Hydroxy-2,3,4,5-tetrahydrodipicolinate. 2,3,4,5-Tetrahydrodipicolinate + NADP+ + H2O <=> (2S,4S)-4-Hydroxy-2,3,4,5-tetrahydrodipicolinate + NADPH + H+ (R04199, EC 1.17.1.8). Catalysed by 4-hydroxy-tetrahydrodipicolinate reductase: dapB.
- 3-Chloro-cis,cis-muconate <=> Protoanemonin. 3-Chloro-cis,cis-muconate <=> Protoanemonin + Hydrochloric acid + CO2 (R05390, EC 5.5.1.1). Catalysed by muconate cycloisomerase: catB.
- Protoanemonin <=> cis-Acetylacrylate. Protoanemonin + H2O <=> cis-Acetylacrylate (R05510, EC 3.1.1.45). Catalysed by carboxymethylenebutenolidase: tcbE (BDGL_001110).
- 2,3,4,5-Tetrahydrodipicolinate <=> N-Succinyl-2-L-amino-6-oxoheptanedioate. Succinyl-CoA + 2,3,4,5-Tetrahydrodipicolinate + H2O <=> CoA + N-Succinyl-2-L-amino-6-oxoheptanedioate (R04365, EC 2.3.1.117). Catalysed by 2,3,4,5-tetrahydropyridine-2,6-dicarboxylate N-succinyltransferase: dapD (BDGL_002007).
- N-Succinyl-LL-2,6-diaminoheptanedioate <=> N-Succinyl-2-L-amino-6-oxoheptanedioate. N-Succinyl-LL-2,6-diaminoheptanedioate + 2-Oxoglutarate <=> N-Succinyl-2-L-amino-6-oxoheptanedioate + L-Glutamate (R04475, EC 2.6.1.17). Catalysed by acetylornithine/N-succinyldiaminopimelate aminotransferase: argD (BDGL_001416); N-succinyldiaminopimelate aminotransferase: dapL (BDGL_000854).
- cis-4-Carboxymethylenebut-2-en-4-olide <=> 2-Maleylacetate. cis-4-Carboxymethylenebut-2-en-4-olide + H2O <=> 2-Maleylacetate (R03893, EC 3.1.1.45). Catalysed by carboxymethylenebutenolidase: tcbE.
- Chloroacetaldehyde <=> Chloroacetic acid. Chloroacetaldehyde + NAD+ + H2O <=> Chloroacetic acid + NADH + H+ (R05286, EC 1.2.1.3). Catalysed by aldehyde dehydrogenase (NAD+): BDGL_001314.
- 4-Methylmuconolactone <=> 3-Methyl-cis,cis-hexadienedioate (R05300, EC 5.5.1.1). Catalysed by muconate cycloisomerase: catB.
- trans-3-Chloro-2-propene-1-ol <=> trans-3-Chloroallyl aldehyde. trans-3-Chloro-2-propene-1-ol + NAD+ <=> trans-3-Chloroallyl aldehyde + NADH + H+ (R05233, EC 1.1.1.1). Catalysed by alcohol dehydrogenase: gbsB, dhaT; S-(hydroxymethyl)glutathione dehydrogenase / alcohol dehydrogenase: adhC; alcohol dehydrogenase: dhaT.
- trans-3-Chloroallyl aldehyde <=> trans-3-Chloroacrylic acid. trans-3-Chloroallyl aldehyde + H2O <=> trans-3-Chloroacrylic acid + 2 H+ (R05237, EC 1.2.1.3). Catalysed by aldehyde dehydrogenase (NAD+): BDGL_001314.
- cis-3-Chloro-2-propene-1-ol <=> cis-3-Chloroallyl aldehyde. cis-3-Chloro-2-propene-1-ol + NAD+ <=> cis-3-Chloroallyl aldehyde + NADH + H+ (R05234, EC 1.1.1.1). Catalysed by alcohol dehydrogenase: gbsB, dhaT; S-(hydroxymethyl)glutathione dehydrogenase / alcohol dehydrogenase: adhC; alcohol dehydrogenase: dhaT.
- cis-3-Chloroallyl aldehyde <=> cis-3-Chloroacrylic acid. cis-3-Chloroallyl aldehyde + H2O <=> cis-3-Chloroacrylic acid + 2 H+ (R05238, EC 1.2.1.3). Catalysed by aldehyde dehydrogenase (NAD+): BDGL_001314.
- Phenylacetaldehyde <=> Phenylacetic acid. Phenylacetaldehyde + NAD+ + H2O <=> Phenylacetic acid + NADH + H+ (R02536, EC 1.2.1.39). Catalysed by phenylacetaldehyde dehydrogenase: pad (BDGL_001331).
- Benzoylacetyl-CoA <=> Benzoyl-CoA. Benzoylacetyl-CoA + CoA <=> Benzoyl-CoA + Acetyl-CoA (R05506, EC 2.3.1.16). Catalysed by acetyl-CoA acyltransferase: fadA.
- Phenylpropanoate <=> cis-3-(Carboxy-ethyl)-3,5-cyclo-hexadiene-1,2-diol. Phenylpropanoate + Oxygen + NADH + H+ <=> cis-3-(Carboxy-ethyl)-3,5-cyclo-hexadiene-1,2-diol + NAD+ (R06782, EC 1.14.12.19). Catalysed by 3-phenylpropionate/trans-cinnamate dioxygenase ferredoxin reductase component: thcD; 3-phenylpropionate/trans-cinnamate dioxygenase ferredoxin component: BDGL_001694.
- 4-Chlorocatechol <=> 3-Chloro-cis,cis-muconate. 4-Chlorocatechol + Oxygen <=> 3-Chloro-cis,cis-muconate (R04258, EC 1.13.11.1). Catalysed by catechol 1,2-dioxygenase: catA.
- cis-2-Chloro-4-carboxymethylenebut-2-en-1,4-olide <=> 2-Chloromaleylacetate. cis-2-Chloro-4-carboxymethylenebut-2-en-1,4-olide + H2O <=> 2-Chloromaleylacetate (R05511, EC 3.1.1.45). Catalysed by carboxymethylenebutenolidase: tcbE.
- trans-4-Carboxymethylenebut-2-en-4-olide <=> 2-Maleylacetate. trans-4-Carboxymethylenebut-2-en-4-olide + H2O <=> 2-Maleylacetate (R06838, EC 3.1.1.45). Catalysed by carboxymethylenebutenolidase: tcbE.
- Urea-1-carboxylate <=> CO2. Urea-1-carboxylate + H2O <=> 2 CO2 + 2 Ammonia (R00005, EC 3.5.1.54). Catalysed by allophanate hydrolase: BDGL_000619.
- Ferulate <=> Feruloyl-CoA. Ferulate + CoA + ATP <=> Feruloyl-CoA + Products of ATP breakdown (R05744, EC 6.2.1.34). Catalysed by trans-feruloyl-CoA synthase: hcaC (BDGL_000389).
- 1-Hydroxy-2-naphthoate <=> Naphthalene-1,2-diol. 1-Hydroxy-2-naphthoate + NADH + H+ + Oxygen <=> Naphthalene-1,2-diol + CO2 + NAD+ + H2O (R05632, EC 1.14.13.1). Catalysed by salicylate hydroxylase: salR.
- (4S,7R)-4-Isopropenyl-7-methyl-2-oxo-oxepanone <=> (3S)-6-Hydroxy-3-isopropenyl-heptanoate. (4S,7R)-4-Isopropenyl-7-methyl-2-oxo-oxepanone + H2O <=> (3S)-6-Hydroxy-3-isopropenyl-heptanoate (R06392, EC 3.1.1.83). Catalysed by epsilon-lactone hydrolase: bah.
- 2,5-Dichloro-carboxymethylenebut-2-en-4-olide <=> 2,5-Dichloro-4-oxohex-2-enedioate. 2,5-Dichloro-carboxymethylenebut-2-en-4-olide + H2O <=> 2,5-Dichloro-4-oxohex-2-enedioate (R06835, EC 3.1.1.45). Catalysed by carboxymethylenebutenolidase: tcbE.
- 3-Methylsalicylate <=> 2,3-Dihydroxytoluene. 3-Methylsalicylate + Oxygen + NADH + H+ <=> 2,3-Dihydroxytoluene + NAD+ + CO2 + H2O (R06915, EC 1.14.13.1). Catalysed by salicylate hydroxylase: salR.
- 1-Hydroxymethylnaphthalene <=> 1-Naphthaldehyde. 1-Hydroxymethylnaphthalene + NAD+ <=> 1-Naphthaldehyde + NADH + H+ (R06917, EC 1.1.1.1). Catalysed by alcohol dehydrogenase: gbsB, dhaT; S-(hydroxymethyl)glutathione dehydrogenase / alcohol dehydrogenase: adhC; alcohol dehydrogenase: dhaT.
- (2-Naphthyl)methanol <=> 2-Naphthaldehyde. (2-Naphthyl)methanol + NAD+ <=> 2-Naphthaldehyde + NADH + H+ (R06927, EC 1.1.1.1). Catalysed by alcohol dehydrogenase: gbsB, dhaT; S-(hydroxymethyl)glutathione dehydrogenase / alcohol dehydrogenase: adhC; alcohol dehydrogenase: dhaT.
- 4-Hydroxymethylsalicylate <=> 4-Hydroxymethylcatechol. 4-Hydroxymethylsalicylate + Oxygen + NADH + H+ <=> 4-Hydroxymethylcatechol + NAD+ + H2O + CO2 (R06936, EC 1.14.13.1). Catalysed by salicylate hydroxylase: salR.
- 4-Methylsalicylate <=> 4-Methylcatechol. 4-Methylsalicylate + Oxygen + NADH + H+ <=> 4-Methylcatechol + NAD+ + H2O + CO2 (R06939, EC 1.14.13.1). Catalysed by salicylate hydroxylase: salR.
- 2-Phenylacetamide <=> Phenylacetic acid. 2-Phenylacetamide + H2O <=> Phenylacetic acid + Ammonia (R02540, EC 3.5.1.4). Catalysed by amidase: gatA.
- Thiobenzamide <=> Thiobenzamide S-oxide. Thiobenzamide + Oxygen + NADPH + H+ <=> Thiobenzamide S-oxide + NADP+ + H2O (R07836, EC 1.14.13.-). Catalysed by monooxygenase: hapE (BDGL_002514).
- Thiobenzamide S-oxide <=> Thiobenzamide S,S-dioxide. Thiobenzamide S-oxide + NADPH + H+ + Oxygen <=> Thiobenzamide S,S-dioxide + NADP+ + H2O (R07837, EC 1.14.13.-). Catalysed by monooxygenase: hapE.
- Benzamide <=> Benzoate. Benzamide + H2O <=> Benzoate + Ammonia (R05590, EC 3.5.1.4). Catalysed by amidase: gatA.
- Trinitrotoluene <=> 4-Hydroxylamino-2,6-dinitrotoluene. Trinitrotoluene + 2 NADPH + 2 H+ <=> 4-Hydroxylamino-2,6-dinitrotoluene + 2 NADP+ + H2O (R08014, EC 1.-.-.-). Catalysed by nitroreductase / dihydropteridine reductase: nfnB (BDGL_001597).
- Trinitrotoluene <=> 4-Hydroxylamino-2,6-dinitrotoluene. Trinitrotoluene + 2 NADH + 2 H+ <=> 4-Hydroxylamino-2,6-dinitrotoluene + 2 NAD+ + H2O (R08017, EC 1.-.-.-). Catalysed by nitroreductase / dihydropteridine reductase: nfnB.
- Trinitrotoluene <=> 2-Hydroxylamino-4,6-dinitrotoluene. Trinitrotoluene + 2 NADH + 2 H+ <=> 2-Hydroxylamino-4,6-dinitrotoluene + 2 NAD+ + H2O (R08042, EC 1.-.-.-). Catalysed by nitroreductase / dihydropteridine reductase: nfnB.
- Nerol <=> cis-Citral. Nerol + NADP+ <=> cis-Citral + NADPH + H+ (R08083, EC 1.1.1.183). Catalysed by alcohol/geraniol dehydrogenase (NADP+): yjgB.
- Links (R)-(+)-Citronellal and Citronellate. (R)-(+)-Citronellal + NAD+ + H2O <=> Citronellate + NADH + H+ (R08087, EC 1.2.1.-). Catalysed by citronellol/citronellal dehydrogenase: pecR (BDGL_002473).
- Citronellate <=> Citronellyl-CoA. Citronellate + CoA + ATP <=> Citronellyl-CoA + AMP + Diphosphate (R08088, EC 6.2.1.-). Catalysed by citronellyl-CoA synthetase: BDGL_003309.
- Citronellyl-CoA <=> Geranoyl-CoA. Citronellyl-CoA + Acceptor <=> Geranoyl-CoA + Reduced acceptor (R08089, EC 1.3.99.-). Catalysed by citronellyl-CoA dehydrogenase: BDGL_002471.
- Links (S)-(-)-Citronellal and Citronellate. (S)-(-)-Citronellal + NAD+ + H2O <=> Citronellate + NADH + H+ (R08096, EC 1.2.1.-). Catalysed by citronellol/citronellal dehydrogenase: pecR.
- 2-Fluorobenzoate <=> 2-Fluorocyclohexadiene-cis,cis-1,2-diol-1-carboxylate. 2-Fluorobenzoate + NADH + H+ + Oxygen <=> 2-Fluorocyclohexadiene-cis,cis-1,2-diol-1-carboxylate + NAD+ (R08100, EC 1.14.12.10). Catalysed by benzoate/toluate 1,2-dioxygenase subunit alpha: benA; benzoate/toluate 1,2-dioxygenase subunit beta: benB; benzoate/toluate 1,2-dioxygenase reductase component: benC.
- 2-Fluorobenzoate <=> 6-Fluorocyclohexadiene-cis,cis-1,2-diol-1-carboxylate. 2-Fluorobenzoate + NADH + H+ + Oxygen <=> 6-Fluorocyclohexadiene-cis,cis-1,2-diol-1-carboxylate + NAD+ (R08101, EC 1.14.12.10). Catalysed by benzoate/toluate 1,2-dioxygenase subunit alpha: benA; benzoate/toluate 1,2-dioxygenase subunit beta: benB; benzoate/toluate 1,2-dioxygenase reductase component: benC.
- 3-Fluorocatechol <=> 2-Fluoro-cis,cis-muconate. 3-Fluorocatechol + Oxygen <=> 2-Fluoro-cis,cis-muconate (R08114, EC 1.13.11.1). Catalysed by catechol 1,2-dioxygenase: catA.
- 5-Fluoromuconolactone <=> 2-Maleylacetate. 5-Fluoromuconolactone + H2O <=> 2-Maleylacetate + Hydrofluoric acid (R08120, EC 3.1.1.45). Catalysed by carboxymethylenebutenolidase: tcbE.
- 4-Fluorocatechol <=> 3-Fluoro-cis,cis-muconate. 4-Fluorocatechol + Oxygen <=> 3-Fluoro-cis,cis-muconate (R08115, EC 1.13.11.1). Catalysed by catechol 1,2-dioxygenase: catA.
- 3-Fluoro-cis,cis-muconate <=> 4-Fluoromuconolactone (R08116, EC 5.5.1.1). Catalysed by muconate cycloisomerase: catB.
- 4-Fluoromuconolactone <=> 2-Maleylacetate. 4-Fluoromuconolactone + H2O <=> 2-Maleylacetate + Hydrofluoric acid (R08121, EC 3.1.1.45). Catalysed by carboxymethylenebutenolidase: tcbE.
- 3-Fluorobenzoate <=> 3-Fluorocyclohexadiene-cis,cis-1,2-diol-1-carboxylate. 3-Fluorobenzoate + NADH + Oxygen + H+ <=> 3-Fluorocyclohexadiene-cis,cis-1,2-diol-1-carboxylate + NAD+ (R08108, EC 1.14.12.10). Catalysed by benzoate/toluate 1,2-dioxygenase subunit alpha: benA; benzoate/toluate 1,2-dioxygenase subunit beta: benB; benzoate/toluate 1,2-dioxygenase reductase component: benC.
- 3-Fluorocyclohexadiene-cis,cis-1,2-diol-1-carboxylate <=> 3-Fluorocatechol. 3-Fluorocyclohexadiene-cis,cis-1,2-diol-1-carboxylate + NAD+ <=> 3-Fluorocatechol + NADH + CO2 + H+ (R08111, EC 1.3.1.25). Catalysed by dihydroxycyclohexadiene carboxylate dehydrogenase: benD.
- 3-Fluorobenzoate <=> 5-Fluorocyclohexadiene-cis,cis-1,2-diol-1-carboxylate. 3-Fluorobenzoate + NADH + H+ + Oxygen <=> 5-Fluorocyclohexadiene-cis,cis-1,2-diol-1-carboxylate + NAD+ (R08109, EC 1.14.12.10). Catalysed by benzoate/toluate 1,2-dioxygenase subunit alpha: benA; benzoate/toluate 1,2-dioxygenase subunit beta: benB; benzoate/toluate 1,2-dioxygenase reductase component: benC.
- 5-Fluorocyclohexadiene-cis,cis-1,2-diol-1-carboxylate <=> 4-Fluorocatechol. 5-Fluorocyclohexadiene-cis,cis-1,2-diol-1-carboxylate + NAD+ <=> 4-Fluorocatechol + NADH + CO2 + H+ (R08112, EC 1.3.1.25). Catalysed by dihydroxycyclohexadiene carboxylate dehydrogenase: benD.
- 4-Fluorobenzoate <=> 4-Fluorocyclohexadiene-cis,cis-1,2-diol-1-carboxylate. 4-Fluorobenzoate + NADH + H+ + Oxygen <=> 4-Fluorocyclohexadiene-cis,cis-1,2-diol-1-carboxylate + NAD+ (R08110, EC 1.14.12.10). Catalysed by benzoate/toluate 1,2-dioxygenase subunit alpha: benA; benzoate/toluate 1,2-dioxygenase subunit beta: benB; benzoate/toluate 1,2-dioxygenase reductase component: benC.
- 4-Fluorocyclohexadiene-cis,cis-1,2-diol-1-carboxylate <=> 4-Fluorocatechol. 4-Fluorocyclohexadiene-cis,cis-1,2-diol-1-carboxylate + NAD+ <=> 4-Fluorocatechol + NADH + CO2 + H+ (R08113, EC 1.3.1.25). Catalysed by dihydroxycyclohexadiene carboxylate dehydrogenase: benD.
- Tetrachlorocatechol <=> Tetrachloro-cis,cis-muconate. Tetrachlorocatechol + Oxygen <=> Tetrachloro-cis,cis-muconate (R09134, EC 1.13.11.1). Catalysed by catechol 1,2-dioxygenase: catA.
- 2,3,5-Trichlorodienelactone <=> 2,3,5-Trichloromaleylacetate. 2,3,5-Trichlorodienelactone + H2O <=> 2,3,5-Trichloromaleylacetate (R09136, EC 3.1.1.45). Catalysed by carboxymethylenebutenolidase: tcbE.
- 3-Chloro-2-methyldienelactone <=> 3-Chloro-2-methylmaleylacetate. 3-Chloro-2-methyldienelactone + H2O <=> 3-Chloro-2-methylmaleylacetate (R09220, EC 3.1.1.45). Catalysed by carboxymethylenebutenolidase: tcbE.
- 2-Chloro-5-methyl-cis-dienelactone <=> 2-Chloro-5-methylmaleylacetate. 2-Chloro-5-methyl-cis-dienelactone + H2O <=> 2-Chloro-5-methylmaleylacetate (R09222, EC 3.1.1.45). Catalysed by carboxymethylenebutenolidase: tcbE.
- (R)-Lactate <=> Methylglyoxal. (R)-Lactate <=> Methylglyoxal + H2O (R09796, EC 4.2.1.130). Catalysed by D-lactate dehydratase / protein deglycase: hchA (BDGL_002217).
- Links beta-Citronellol and (R)-(+)-Citronellal. beta-Citronellol + NAD+ <=> (R)-(+)-Citronellal + NADH + H+ (R10125, EC 1.1.1.-). Catalysed by citronellol/citronellal dehydrogenase: pecR.
- Links (-)-Citronellol and (S)-(-)-Citronellal. (-)-Citronellol + NAD+ <=> (S)-(-)-Citronellal + NADH + H+ (R10126, EC 1.1.1.-). Catalysed by citronellol/citronellal dehydrogenase: pecR.
- Methanesulfonic acid <=> Sulfite. Methanesulfonic acid + Reduced FMN + Oxygen <=> FMN + Sulfite + H2O + Formaldehyde (R10206, EC 1.14.14.34, 1.14.14.5). Catalysed by FMN reductase: msuE (BDGL_002771); alkanesulfonate monooxygenase: ssuD (BDGL_001154), ssuD (BDGL_001166), ssuD (BDGL_001175), ssuD (BDGL_001183), ssuD (BDGL_002945).
- 2-Aminoethylphosphonate <=> Phosphonoacetaldehyde. 2-Aminoethylphosphonate + Oxygen + H2O <=> Phosphonoacetaldehyde + Ammonia + Hydrogen peroxide (R13389, EC 1.5.3.27). Catalysed by 2-(methylaminoethyl)phosphonate oxidase: msoX (BDGL_000721).
- 3,24-Dioxocholest-4-en-26-oyl-CoA <=> 3-Oxochol-4-en-24-oyl-CoA. 3,24-Dioxocholest-4-en-26-oyl-CoA + CoA <=> 3-Oxochol-4-en-24-oyl-CoA + Propanoyl-CoA (R13467, EC 2.3.1.16). Catalysed by acetyl-CoA acyltransferase: fadA.
- 3,22-Dioxochol-4-en-24-oyl-CoA <=> 3-Oxopregnene-20-carboxyl-CoA. 3,22-Dioxochol-4-en-24-oyl-CoA + CoA <=> 3-Oxopregnene-20-carboxyl-CoA + Acetyl-CoA (R13471, EC 2.3.1.16). Catalysed by acetyl-CoA acyltransferase: fadA.
- 3-[(3aS,4S,5R,7aS)-5-Hydroxy-7a-methyl-1-oxooctahydro-1H-inden-4-yl]-3-oxopropanoyl-CoA <=> (3aS,4S,5R,7aS)-5-Hydroxy-7a-methyl-1-oxooctahydro-1H-indene-4-carboxyl-CoA + Acetyl-CoA. 3-[(3aS,4S,5R,7aS)-5-Hydroxy-7a-methyl-1-oxooctahydro-1H-inden-4-yl]-3-oxopropanoyl-CoA + CoA <=> (3aS,4S,5R,7aS)-5-Hydroxy-7a-methyl-1-oxooctahydro-1H-indene-4-carboxyl-CoA + Acetyl-CoA (R13479, EC 2.3.1.16). Catalysed by acetyl-CoA acyltransferase: fadA.
- 9-Carboxy-6-methyl-3,7-dioxononanoyl-CoA <=> 7-Carboxy-4-methyl-5-oxoheptanoyl-CoA. 9-Carboxy-6-methyl-3,7-dioxononanoyl-CoA + CoA <=> 7-Carboxy-4-methyl-5-oxoheptanoyl-CoA + Acetyl-CoA (R13483, EC 2.3.1.16). Catalysed by acetyl-CoA acyltransferase: fadA.
- Guanidine <=> Carboxyguanidine. ATP + Guanidine + HCO3- <=> ADP + Orthophosphate + Carboxyguanidine (R13626, EC 6.3.4.26). Catalysed by urea/guanidine carboxylase: BDGL_000613.

## Other genes on the map
- amacR (BDGL_002311): alpha-methylacyl-CoA racemase [K01796; EC 5.1.99.4]
- fdx (BDGL_000997): [2FE-2S] ferredoxin, electron carrer protein, believed to be involved in assembly of Fe-S clusters [K04755]
- ssuD (BDGL_002772): luciferase family protein [K17228; EC 1.14.14.35]
- hcaA (BDGL_000391): p-hydroxycinnamoyl CoA hydratase/lyase [K18383; EC 4.1.2.61]

## Modules complete in this genome
- Pentose phosphate pathway, non-oxidative phase, fructose-6P => ribose-5P (M00007)
- Benzene degradation, benzene => catechol (M00548)
- Benzoate degradation, benzoate => catechol / methylbenzoate => methylcatechol (M00551)
- Anthranilate degradation, anthranilate => catechol (M00637)
- Catechol ortho-cleavage, catechol => 3-oxoadipate (M00568)
- Phosphate acetyltransferase-acetate kinase pathway, acetyl-CoA => acetate (M00579)
- CAM (Crassulacean acid metabolism), dark (M00168)
- Methylcitrate cycle (M00982)

## Related pathways
- Glycolysis / Gluconeogenesis; Citrate cycle (TCA cycle); Pentose phosphate pathway; Fructose and mannose metabolism; Ascorbate and aldarate metabolism; Purine metabolism; Glycine, serine and threonine metabolism; Lysine biosynthesis; Lysine degradation; Tyrosine metabolism; Phenylalanine metabolism; Chlorocyclohexane and chlorobenzene degradation; Benzoate degradation; Fluorobenzoate degradation; Phosphonate and phosphinate metabolism; Inositol phosphate metabolism; Pyruvate metabolism; Xylene degradation; Toluene degradation; Polycyclic aromatic hydrocarbon degradation; Chloroalkane and chloroalkene degradation; Naphthalene degradation; Aminobenzoate degradation; Glyoxylate and dicarboxylate metabolism; Nitrotoluene degradation; Styrene degradation; Methane metabolism; Carbon fixation by Calvin cycle; Other carbon fixation pathways; Vitamin B6 metabolism; Nicotinate and nicotinamide metabolism; Atrazine degradation; Limonene degradation; Pinene, camphor and geraniol degradation; Nitrogen metabolism; Sulfur metabolism; Caprolactam degradation
